Pathway: Biosynthesis of nucleotide sugars - Thermoanaerobacter mathranii
KEGG pathway tmt01250
Organism: Thermoanaerobacter mathranii (Prokaryotes > Bacteria > Clostridia > Thermoanaerobacter)
Projected from a reference pathway through KEGG orthologs, so not all of it need apply to this organism.
Class: Pathway map

UDP-MurNAc biosynthesis, Fru-6P => UDP-MurNAc (module M00995, complete in this genome):
1) D-Fructose 6-phosphate => D-Glucosamine 6-phosphate. L-Glutamine + D-Fructose 6-phosphate <=> L-Glutamate + D-Glucosamine 6-phosphate (R00768, EC 2.6.1.16). Catalysed by glutamine---fructose-6-phosphate transaminase (isomerizing): Tmath_1867.
2) D-Glucosamine 6-phosphate => alpha-D-Glucosamine 1-phosphate. alpha-D-Glucosamine 1-phosphate <=> D-Glucosamine 6-phosphate (R02060, EC 5.4.2.10). Catalysed by phosphoglucosamine mutase: Tmath_1868.
3) alpha-D-Glucosamine 1-phosphate => N-Acetyl-alpha-D-glucosamine 1-phosphate. Acetyl-CoA + alpha-D-Glucosamine 1-phosphate <=> CoA + N-Acetyl-alpha-D-glucosamine 1-phosphate (R05332, EC 2.3.1.157). Catalysed by bifunctional UDP-N-acetylglucosamine pyrophosphorylase / glucosamine-1-phosphate N-acetyltransferase: Tmath_2146.
4) N-Acetyl-alpha-D-glucosamine 1-phosphate => UDP-N-acetyl-alpha-D-glucosamine. UTP + N-Acetyl-alpha-D-glucosamine 1-phosphate <=> Diphosphate + UDP-N-acetyl-alpha-D-glucosamine (R00416, EC 2.7.7.23). Catalysed by bifunctional UDP-N-acetylglucosamine pyrophosphorylase / glucosamine-1-phosphate N-acetyltransferase: Tmath_2146.
5) UDP-N-acetyl-alpha-D-glucosamine => UDP-N-acetyl-3-(1-carboxyvinyl)-D-glucosamine. Phosphoenolpyruvate + UDP-N-acetyl-alpha-D-glucosamine <=> UDP-N-acetyl-3-(1-carboxyvinyl)-D-glucosamine + Orthophosphate (R00660, EC 2.5.1.7). Catalysed by UDP-N-acetylglucosamine 1-carboxyvinyltransferase: Tmath_0193, Tmath_1472, Tmath_2217.
6) UDP-N-acetyl-3-(1-carboxyvinyl)-D-glucosamine => UDP-N-acetylmuramate. UDP-N-acetylmuramate + NAD+ <=> UDP-N-acetyl-3-(1-carboxyvinyl)-D-glucosamine + NADH + H+ (R03191, EC 1.3.1.98). Catalysed by UDP-N-acetylmuramate dehydrogenase: Tmath_1638. Alternatively: UDP-N-acetylmuramate + NADP+ <=> UDP-N-acetyl-3-(1-carboxyvinyl)-D-glucosamine + NADPH + H+ (R03192, EC 1.3.1.98). Catalysed by UDP-N-acetylmuramate dehydrogenase: Tmath_1638.

UDP-Glc biosynthesis, Glc => UDP-Glc (module M00549, complete in this genome):
1) alpha-D-Glucose => alpha-D-Glucose 6-phosphate. ATP + alpha-D-Glucose <=> ADP + alpha-D-Glucose 6-phosphate (R01786, EC 2.7.1.2). Catalysed by glucokinase: Tmath_0139, Tmath_1742.
2) alpha-D-Glucose 6-phosphate => D-Glucose 1-phosphate. D-Glucose 1-phosphate <=> alpha-D-Glucose 6-phosphate (R00959, EC 5.4.2.2). Catalysed by phosphomannomutase / phosphoglucomutase: Tmath_0765.
3) D-Glucose 1-phosphate => UDP-glucose. UTP + D-Glucose 1-phosphate <=> Diphosphate + UDP-glucose (R00289, EC 2.7.7.9). Catalysed by UTP--glucose-1-phosphate uridylyltransferase: Tmath_0766, Tmath_0949.

GDP-Man biosynthesis, Fru-6P => GDP-Man (module M01000, complete in this genome):
1) D-Fructose 6-phosphate <=> D-Mannose 6-phosphate. D-Mannose 6-phosphate <=> D-Fructose 6-phosphate (R00772, EC 5.3.1.8). Catalysed by mannose-6-phosphate isomerase: Tmath_1550.
2) D-Mannose 6-phosphate <=> D-Mannose 1-phosphate (R01818, EC 5.4.2.8). Catalysed by phosphomannomutase / phosphoglucomutase: Tmath_0765; mannose-1-phosphate guanylyltransferase / phosphomannomutase: Tmath_1787.
3) D-Mannose 1-phosphate => GDP-mannose. GTP + D-Mannose 1-phosphate <=> Diphosphate + GDP-mannose (R00885, EC 2.7.7.13). Catalysed by mannose-1-phosphate guanylyltransferase: Tmath_0114; mannose-1-phosphate guanylyltransferase: Tmath_0724; mannose-1-phosphate guanylyltransferase / phosphomannomutase: Tmath_1787.

UDP-Gal biosynthesis, Gal => UDP-Gal (module M00554, complete in this genome):
1) alpha-D-Galactose => alpha-D-Galactose 1-phosphate. ATP + alpha-D-Galactose <=> ADP + alpha-D-Galactose 1-phosphate (R01092, EC 2.7.1.6). Catalysed by galactokinase: Tmath_1712.
2) alpha-D-Galactose 1-phosphate => UDP-alpha-D-galactose. UDP-glucose + alpha-D-Galactose 1-phosphate <=> D-Glucose 1-phosphate + UDP-alpha-D-galactose (R00955, EC 2.7.7.12). Catalysed by UDPglucose--hexose-1-phosphate uridylyltransferase: Tmath_0315, Tmath_1713.

Further reactions:
  2,4-Bis(acetamido)-2,4,6-trideoxy-beta-L-altropyranose => Pseudaminic acid. 2,4-Bis(acetamido)-2,4,6-trideoxy-beta-L-altropyranose + Phosphoenolpyruvate + H2O <=> Pseudaminic acid + Orthophosphate (R09841, EC 2.5.1.97). Catalysed by pseudaminic acid synthase: Tmath_0718.
  1,6-Anhydro-N-acetyl-beta-muramate => N-Acetylmuramic acid 6-phosphate. ATP + 1,6-Anhydro-N-acetyl-beta-muramate + H2O <=> ADP + N-Acetylmuramic acid 6-phosphate (R12755, EC 2.7.1.170). Catalysed by anhydro-N-acetylmuramic acid kinase: Tmath_0277.
  UDP-N-acetyl-alpha-D-glucosamine <=> UDP-N-acetyl-D-mannosamine (R00420, EC 5.1.3.14). Catalysed by UDP-N-acetylglucosamine 2-epimerase (non-hydrolysing): Tmath_0190.
  UDP-glucose <=> UDP-alpha-D-galactose (R00291, EC 5.1.3.2). Catalysed by UDP-glucose 4-epimerase: Tmath_1711.
  alpha-D-Glucose 6-phosphate <=> D-Fructose 6-phosphate (R13199, EC 5.3.1.9). Catalysed by glucose-6-phosphate isomerase: Tmath_1594.
  D-Fructose => D-Fructose 6-phosphate. ATP + D-Fructose <=> ADP + D-Fructose 6-phosphate (R00760, EC 2.7.1.4). Catalysed by fructokinase: Tmath_1672.

Modules complete in this genome:
  UDP-Glc biosynthesis, Glc => UDP-Glc (M00549)
  UDP-Gal biosynthesis, Gal => UDP-Gal (M00554)
  UDP-GlcNAc biosynthesis, prokaryotes, Fru-6P => UDP-GlcNAc (M00909)
  UDP-MurNAc biosynthesis, Fru-6P => UDP-MurNAc (M00995)
  GDP-Man biosynthesis, Fru-6P => GDP-Man (M01000)
